Folate Metabolism in an organism or community that the file does not name
Subsystem of ModelinRefCondition_udcpdp_c (bgoli/cbmpy-dev), a genome-scale metabolic model of an organism or community that the file does not name. It holds 12 reactions.
The model file names no subsystems; reactions are grouped by the subsystem or pathway that their identifiers have in BiGG, VMH, KEGG or MetaCyc, so a group may be only a fragment of its pathway.

1. 2-amino-4-hydroxy-6-hydroxymethyldihydropteridine diphosphokinase (HPPK)
   ATP + 2-Amino-4-hydroxy-6-hydroxymethyl-7,8-dihydropteridine → H+ + AMP + 2-Amino-4-hydroxy-6-hydroxymethyl-7,8-dihydropteridine diphosphate  (cytosol)

2. dihydropteroate synthase (FOLD3), EC 2.5.1.15
   2-Amino-4-hydroxy-6-hydroxymethyl-7,8-dihydropteridine diphosphate + 4-Aminobenzoate → Diphosphate + Dihydropteroate  (cytosol)

3. aminomethyltransferase (FOMETR)
   H+ + 5-Formyltetrahydrofolate ⇌ H2O + 5,10-Methenyltetrahydrofolate  (cytosol)

4. methenyltetrahydrofolate cyclohydrolase (MTHFC), EC 1.5.1.15, 3.5.4.9
   H2O + 5,10-Methenyltetrahydrofolate ⇌ H+ + 10-Formyltetrahydrofolate  (cytosol)

5. formyltetrahydrofolate deformylase (FTHFD), EC 3.5.1.10
   H2O + 10-Formyltetrahydrofolate → H+ + 5,6,7,8-Tetrahydrofolate + Formate  (cytosol)

6. formate-tetrahydrofolate ligase (FTHFLi), EC 6.3.4.3
   ATP + 5,6,7,8-Tetrahydrofolate + Formate → ADP + Phosphate + 10-Formyltetrahydrofolate  (cytosol)

7. Glycine Cleavage System (GLYCL), EC 1.4.4.2, 1.8.1.4, 2.1.2.10
   NAD+ + 5,6,7,8-Tetrahydrofolate + Glycine → NADH + CO2 + Ammonium + 5,10-Methylenetetrahydrofolate  (cytosol)

8. 5,10-methylenetetrahydrofolate reductase (NADH) (MTHFR2), EC 1.5.1.20
   2 H+ + NADH + 5,10-Methylenetetrahydrofolate → NAD+ + 5-Methyltetrahydrofolate  (cytosol)

9. methylenetetrahydrofolate dehydrogenase (NADP) (MTHFD), EC 1.5.1.5
   NADP+ + 5,10-Methylenetetrahydrofolate → NADPH + 5,10-Methenyltetrahydrofolate  (cytosol)

10. methylenetetrahydrofolate dehydrogenase (NAD) (MTHFD2i), EC 1.5.1.15
   NAD+ + 5,10-Methylenetetrahydrofolate → NADH + 5,10-Methenyltetrahydrofolate  (cytosol)

11. Tetrahydrofolate_L-glutamate gamma-ligase (ADP-forming) (THFGLUS), EC 6.3.2.17
   ATP + L-Glutamate + 5,6,7,8-Tetrahydrofolate ⇌ ADP + H+ + Phosphate + Tetrahydrofolyl-[Glu](2)  (cytosol)

12. Glycolaldehyde dehydrogenase (GCALDD), EC 1.2.1.21
   NAD+ + H2O + Glycolaldehyde → 2 H+ + NADH + Glycolate  (cytosol)